# 2-Oxocarboxylic acid metabolism - Caenibius sp. WL
KEGG pathway caen01210
Organism: Caenibius sp. WL (Prokaryotes > Bacteria > Alphaproteobacteria > Caenibius)
Projected from a reference pathway through KEGG orthologs, so not all of it need apply to this organism.
Only part of this genome's gene assignments is listed here.
Class: Pathway map

2-Oxocarboxylic acids, also called 2-oxo acids and alpha-keto acids, are the most elementary set of metabolites that includes pyruvate (2-oxopropanoate), 2-oxobutanoate, oxaloacetate (2-oxosuccinate) and 2-oxoglutarate. This diagram illustrates the architecture of chain extension and modification reaction modules for 2-oxocarboxylic acids. The chain extension module RM001 is a tricarboxylic pathway where acetyl-CoA derived carbon is used to extend the chain length by one. The chain modification modules RM002 (including RM032) and RM033, together with a reductive amination step (RC00006 or RC00036), generate basic and branched-chain amino acids, respectively. The modification module RM030 is used in the biosynthesis of glucosinolates, a class of plant secondary metabolites, for conversion to oxime followed by addition of thio-glucose moiety. Furthermore, the chain extension from 2-oxoadipate to 2-oxosuberate is followed by coenzyme B biosynthesis in methonogenic archaea.

Valine/isoleucine biosynthesis, pyruvate => valine / 2-oxobutanoate => isoleucine (module M00019, complete in this genome):
Step 1: Pyruvate => (S)-2-Acetolactate. (S)-2-Acetolactate + CO2 <=> 2 Pyruvate (R00226, EC 2.2.1.6). Catalysed by acetolactate synthase I/II/III large subunit: K5X80_06995, K5X80_10910; acetolactate synthase I/III small subunit: ilvN (K5X80_10915).
Step 2: (S)-2-Acetolactate <=> 3-Hydroxy-3-methyl-2-oxobutanoic acid (R05071, EC 1.1.1.86). Catalysed by ketol-acid reductoisomerase: ilvC (K5X80_10920).
Step 3: 3-Hydroxy-3-methyl-2-oxobutanoic acid => (R)-2,3-Dihydroxy-3-methylbutanoate. (R)-2,3-Dihydroxy-3-methylbutanoate + NADP+ <=> 3-Hydroxy-3-methyl-2-oxobutanoic acid + NADPH + H+ (R04440, EC 1.1.1.86). Catalysed by ketol-acid reductoisomerase: ilvC.
- Alternative to steps 2-3: (S)-2-Acetolactate => (R)-2,3-Dihydroxy-3-methylbutanoate. (R)-2,3-Dihydroxy-3-methylbutanoate + NADP+ <=> (S)-2-Acetolactate + NADPH + H+ (R04439, EC 1.1.1.86). Catalysed by ketol-acid reductoisomerase: ilvC.
Step 4: (R)-2,3-Dihydroxy-3-methylbutanoate => 3-Methyl-2-oxobutanoic acid. (R)-2,3-Dihydroxy-3-methylbutanoate <=> 3-Methyl-2-oxobutanoic acid + H2O (R04441, EC 4.2.1.9). Catalysed by dihydroxy-acid dehydratase: ilvD (K5X80_09490).
Step 5: 3-Methyl-2-oxobutanoic acid <=> L-Valine. L-Valine + 2-Oxoglutarate <=> 3-Methyl-2-oxobutanoic acid + L-Glutamate (R01214, EC 2.6.1.42). Catalysed by branched-chain amino acid aminotransferase: K5X80_08035.
Step 6: New starting compound: 2-Oxobutanoate => (S)-2-Aceto-2-hydroxybutanoate. Pyruvate + 2-Oxobutanoate <=> (S)-2-Aceto-2-hydroxybutanoate + CO2 (R08648, EC 2.2.1.6). Catalysed by acetolactate synthase I/II/III large subunit: K5X80_06995, K5X80_10910; acetolactate synthase I/III small subunit: ilvN.
Step 7: (S)-2-Aceto-2-hydroxybutanoate <=> (R)-3-Hydroxy-3-methyl-2-oxopentanoate (R05069, EC 1.1.1.86). Catalysed by ketol-acid reductoisomerase: ilvC.
Step 8: (R)-3-Hydroxy-3-methyl-2-oxopentanoate => (R)-2,3-Dihydroxy-3-methylpentanoate. (R)-2,3-Dihydroxy-3-methylpentanoate + NADP+ <=> (R)-3-Hydroxy-3-methyl-2-oxopentanoate + NADPH + H+ (R05068, EC 1.1.1.86). Catalysed by ketol-acid reductoisomerase: ilvC.
Step 9: (R)-2,3-Dihydroxy-3-methylpentanoate => (S)-3-Methyl-2-oxopentanoic acid. (R)-2,3-Dihydroxy-3-methylpentanoate <=> (S)-3-Methyl-2-oxopentanoic acid + H2O (R05070, EC 4.2.1.9). Catalysed by dihydroxy-acid dehydratase: ilvD.
Step 10: (S)-3-Methyl-2-oxopentanoic acid <=> L-Isoleucine. L-Isoleucine + 2-Oxoglutarate <=> (S)-3-Methyl-2-oxopentanoic acid + L-Glutamate (R02199, EC 2.6.1.42). Catalysed by branched-chain amino acid aminotransferase: K5X80_08035.

Citrate cycle, first carbon oxidation, oxaloacetate => 2-oxoglutarate (module M00010, complete in this genome):
Step 1: Oxaloacetate + Acetyl-CoA => Citrate. Citrate + CoA <=> Acetyl-CoA + H2O + Oxaloacetate (R00351, EC 2.3.3.1). Catalysed by citrate synthase: K5X80_09790.
Step 2: Citrate => Isocitrate. Citrate <=> cis-Aconitate + H2O (R01325, EC 4.2.1.3). Catalysed by aconitate hydratase: acnA (K5X80_16590). Then: Isocitrate <=> cis-Aconitate + H2O (R01900, EC 4.2.1.3). Catalysed by aconitate hydratase: acnA. Alternatively: Citrate <=> Isocitrate (R01324, EC 4.2.1.3). Catalysed by aconitate hydratase: acnA.
Step 3: Isocitrate => 2-Oxoglutarate. Isocitrate + NADP+ <=> Oxalosuccinate + NADPH + H+ (R01899, EC 1.1.1.42). Catalysed by isocitrate dehydrogenase: K5X80_08495. Then: Oxalosuccinate <=> 2-Oxoglutarate + CO2 (R00268, EC 1.1.1.42). Catalysed by isocitrate dehydrogenase: K5X80_08495. Alternatively: Isocitrate + NADP+ <=> 2-Oxoglutarate + CO2 + NADPH + H+ (R00267, EC 1.1.1.42). Catalysed by isocitrate dehydrogenase: K5X80_08495.

Ornithine biosynthesis, glutamate => ornithine (module M00028, complete in this genome):
Step 1: L-Glutamate => N-Acetyl-L-glutamate. Acetyl-CoA + L-Glutamate <=> CoA + N-Acetyl-L-glutamate (R00259, EC 2.3.1.1). Catalysed by glutamate N-acetyltransferase / amino-acid N-acetyltransferase: argJ (K5X80_11290).
Step 2: N-Acetyl-L-glutamate => N-Acetyl-L-glutamate 5-phosphate. ATP + N-Acetyl-L-glutamate <=> ADP + N-Acetyl-L-glutamate 5-phosphate (R02649, EC 2.7.2.8). Catalysed by acetylglutamate kinase: argB (K5X80_03405).
Step 3: N-Acetyl-L-glutamate 5-phosphate => N-Acetyl-L-glutamate 5-semialdehyde. N-Acetyl-L-glutamate 5-semialdehyde + Orthophosphate + NADP+ <=> N-Acetyl-L-glutamate 5-phosphate + NADPH + H+ (R03443, EC 1.2.1.38). Catalysed by N-acetyl-gamma-glutamyl-phosphate reductase: argC (K5X80_15245).
Step 4: N-Acetyl-L-glutamate 5-semialdehyde => N-Acetylornithine. N-Acetylornithine + 2-Oxoglutarate <=> N-Acetyl-L-glutamate 5-semialdehyde + L-Glutamate (R02283, EC 2.6.1.11). Catalysed by acetylornithine/N-succinyldiaminopimelate aminotransferase: K5X80_00485.
Step 5: N-Acetylornithine => L-Ornithine. N-Acetylornithine + L-Glutamate <=> L-Ornithine + N-Acetyl-L-glutamate (R02282, EC 2.3.1.35). Catalysed by glutamate N-acetyltransferase / amino-acid N-acetyltransferase: argJ.

Leucine biosynthesis, 2-oxoisovalerate => 2-oxoisocaproate (module M00432, complete in this genome):
Step 1: 3-Methyl-2-oxobutanoic acid + Acetyl-CoA => alpha-Isopropylmalate. alpha-Isopropylmalate + CoA <=> Acetyl-CoA + 3-Methyl-2-oxobutanoic acid + H2O (R01213, EC 2.3.3.13). Catalysed by 2-isopropylmalate synthase: leuA (K5X80_10930).
Step 2: alpha-Isopropylmalate => (2R,3S)-3-Isopropylmalate. alpha-Isopropylmalate <=> 2-Isopropylmaleate + H2O (R03968, EC 4.2.1.33). Catalysed by 3-isopropylmalate/(R)-2-methylmalate dehydratase large subunit: leuC (K5X80_14000); 3-isopropylmalate/(R)-2-methylmalate dehydratase small subunit: leuD (K5X80_14010). Then: (2R,3S)-3-Isopropylmalate <=> 2-Isopropylmaleate + H2O (R04001, EC 4.2.1.33). Catalysed by 3-isopropylmalate/(R)-2-methylmalate dehydratase large subunit: leuC; 3-isopropylmalate/(R)-2-methylmalate dehydratase small subunit: leuD.
Step 3: (2R,3S)-3-Isopropylmalate => 4-Methyl-2-oxopentanoate. (2R,3S)-3-Isopropylmalate + NAD+ <=> (2S)-2-Isopropyl-3-oxosuccinate + NADH + H+ (R04426, EC 1.1.1.85). Catalysed by 3-isopropylmalate dehydrogenase: leuB (K5X80_08070). Then: 4-Methyl-2-oxopentanoate + CO2 <=> (2S)-2-Isopropyl-3-oxosuccinate (R01652). Non-enzymatic.

Ectoine biosynthesis, aspartate => ectoine (module M00033, complete in this genome):
Step 1: L-Aspartate => 4-Phospho-L-aspartate. ATP + L-Aspartate <=> ADP + 4-Phospho-L-aspartate (R00480, EC 2.7.2.4). Catalysed by aspartate kinase: K5X80_06320.
Step 2: 4-Phospho-L-aspartate => L-Aspartate 4-semialdehyde. L-Aspartate 4-semialdehyde + Orthophosphate + NADP+ <=> 4-Phospho-L-aspartate + NADPH + H+ (R02291, EC 1.2.1.11). Catalysed by aspartate-semialdehyde dehydrogenase: K5X80_09195.
Step 3: L-Aspartate 4-semialdehyde => L-2,4-Diaminobutanoate. L-Glutamate + L-Aspartate 4-semialdehyde <=> 2-Oxoglutarate + L-2,4-Diaminobutanoate (R06977, EC 2.6.1.76). Catalysed by diaminobutyrate-2-oxoglutarate transaminase: ectB (K5X80_12595).
Step 4: L-2,4-Diaminobutanoate => N(gamma)-Acetyldiaminobutyrate. L-2,4-Diaminobutanoate + Acetyl-CoA <=> N(gamma)-Acetyldiaminobutyrate + CoA (R06978, EC 2.3.1.178). Catalysed by L-2,4-diaminobutyric acid acetyltransferase: ectA (K5X80_12600).
Step 5: N(gamma)-Acetyldiaminobutyrate => Ectoine. N(gamma)-Acetyldiaminobutyrate <=> H2O + Ectoine (R06979, EC 4.2.1.108). Catalysed by L-ectoine synthase: K5X80_12590.

Isoleucine biosynthesis, pyruvate => 2-oxobutanoate (module M00535, partly present):
Step 1: Pyruvate => (R)-2-Methylmalate. Reaction R07399.
Step 2: (R)-2-Methylmalate => 2-Methylmaleate. (R)-2-Methylmalate <=> 2-Methylmaleate + H2O (R03896, EC 4.2.1.35). Catalysed by 3-isopropylmalate/(R)-2-methylmalate dehydratase large subunit: leuC; 3-isopropylmalate/(R)-2-methylmalate dehydratase small subunit: leuD.
Step 3: 2-Methylmaleate => D-erythro-3-Methylmalate. 2-Methylmaleate + H2O <=> D-erythro-3-Methylmalate (R03898, EC 4.2.1.35). Catalysed by 3-isopropylmalate/(R)-2-methylmalate dehydratase large subunit: leuC; 3-isopropylmalate/(R)-2-methylmalate dehydratase small subunit: leuD.
Step 4: D-erythro-3-Methylmalate => 2-Oxobutanoate. 2-Oxobutanoate + CO2 + NADH + H+ <=> D-erythro-3-Methylmalate + NAD+ (R00994, EC 1.1.1.85). Catalysed by 3-isopropylmalate dehydrogenase: leuB.

Further reactions:
- Links 2-Oxoglutarate + L-Phenylalanine and L-Glutamate + Phenylpyruvate. L-Phenylalanine + 2-Oxoglutarate <=> Phenylpyruvate + L-Glutamate (R00694, EC 2.6.1.1). Catalysed by aspartate aminotransferase: K5X80_03210.
- Links 2-Oxoglutarate + L-Tyrosine and L-Glutamate + 3-(4-Hydroxyphenyl)pyruvate. L-Tyrosine + 2-Oxoglutarate <=> 3-(4-Hydroxyphenyl)pyruvate + L-Glutamate (R00734, EC 2.6.1.1). Catalysed by aspartate aminotransferase: K5X80_03210.
- 2-Oxoglutarate => Succinyl-CoA. 2 Reduced ferredoxin + Succinyl-CoA + CO2 + 2 H+ <=> 2 Oxidized ferredoxin + 2-Oxoglutarate + CoA (R01197, EC 1.2.7.11, 1.2.7.3). Catalysed by 2-oxoglutarate/2-oxoacid ferredoxin oxidoreductase subunit alpha: K5X80_09395; 2-oxoglutarate/2-oxoacid ferredoxin oxidoreductase subunit beta: K5X80_09400.
- 2-Oxoglutarate => Succinyl-CoA. 2-Oxoglutarate + CoA + NAD+ <=> Succinyl-CoA + CO2 + NADH + H+ (R08549, EC 1.2.1.105). Catalysed by 2-oxoglutarate dehydrogenase E1 component: K5X80_08305; dihydrolipoyl dehydrogenase: lpdA (K5X80_08295), lpdA (K5X80_10295), lpdA (K5X80_12850); 2-oxoglutarate dehydrogenase E2 component (dihydrolipoamide succinyltransferase): odhB (K5X80_08300).
- 2-Oxoadipate => Glutaryl-CoA. 2-Oxoadipate + CoA + NAD+ <=> Glutaryl-CoA + CO2 + NADH + H+ (R01933, EC 1.2.1.-). Catalysed by dihydrolipoyl dehydrogenase: lpdA; 2-oxoglutarate dehydrogenase E2 component (dihydrolipoamide succinyltransferase): odhB.
- Pyruvate => Acetyl-CoA. Pyruvate + CoA + NAD+ <=> Acetyl-CoA + CO2 + NADH + H+ (R00209, EC 1.2.1.104). Catalysed by pyruvate dehydrogenase E1 component subunit alpha: pdhA (K5X80_10055); pyruvate dehydrogenase E1 component subunit beta: K5X80_10060; dihydrolipoyl dehydrogenase: lpdA; pyruvate dehydrogenase E2 component (dihydrolipoyllysine-residue acetyltransferase): K5X80_10300, K5X80_12865.
- Pyruvate => Acetyl-CoA. 2 Reduced ferredoxin + Acetyl-CoA + CO2 + 2 H+ <=> 2 Oxidized ferredoxin + Pyruvate + CoA (R01196, EC 1.2.7.11). Catalysed by 2-oxoglutarate/2-oxoacid ferredoxin oxidoreductase subunit alpha: K5X80_09395; 2-oxoglutarate/2-oxoacid ferredoxin oxidoreductase subunit beta: K5X80_09400.
- 3-Methyl-2-oxobutanoic acid => 2-Methylpropanoyl-CoA. 3-Methyl-2-oxobutanoic acid + CoA + NAD+ <=> 2-Methylpropanoyl-CoA + CO2 + NADH + H+ (R01210, EC 1.2.1.25). Catalysed by 2-oxoisovalerate dehydrogenase E1 component subunit alpha: K5X80_01255; 2-oxoisovalerate dehydrogenase E1 component subunit beta: K5X80_01250; dihydrolipoyl dehydrogenase: lpdA; 2-oxoisovalerate dehydrogenase E2 component (dihydrolipoyl transacylase): K5X80_01245.
- 2-Oxobutanoate <=> (S)-2-Aminobutanoate. (S)-2-Aminobutanoate + 2-Oxoglutarate <=> 2-Oxobutanoate + L-Glutamate (R10991, EC 2.6.1.42). Catalysed by branched-chain amino acid aminotransferase: K5X80_08035.
- (S)-3-Methyl-2-oxopentanoic acid => (S)-2-Methylbutanoyl-CoA. (S)-3-Methyl-2-oxopentanoic acid + CoA + NAD+ <=> (S)-2-Methylbutanoyl-CoA + CO2 + NADH + H+ (R03171, EC 1.2.1.25). Catalysed by 2-oxoisovalerate dehydrogenase E1 component subunit alpha: K5X80_01255; 2-oxoisovalerate dehydrogenase E1 component subunit beta: K5X80_01250; dihydrolipoyl dehydrogenase: lpdA; 2-oxoisovalerate dehydrogenase E2 component (dihydrolipoyl transacylase): K5X80_01245.
- Oxaloacetate <=> L-Aspartate. L-Aspartate + 2-Oxoglutarate <=> Oxaloacetate + L-Glutamate (R00355, EC 2.6.1.1). Catalysed by aspartate aminotransferase: K5X80_03210.
- alpha-Isopropylmalate => (2R,3S)-3-Isopropylmalate. (2R,3S)-3-Isopropylmalate <=> alpha-Isopropylmalate (R10170, EC 4.2.1.33). Catalysed by 3-isopropylmalate/(R)-2-methylmalate dehydratase large subunit: leuC; 3-isopropylmalate/(R)-2-methylmalate dehydratase small subunit: leuD.
- (2R,3S)-3-Isopropylmalate => 4-Methyl-2-oxopentanoate. (2R,3S)-3-Isopropylmalate + NAD+ <=> 4-Methyl-2-oxopentanoate + CO2 + NADH + H+ (R10052, EC 1.1.1.85). Catalysed by 3-isopropylmalate dehydrogenase: leuB.
- 4-Methyl-2-oxopentanoate <=> L-Leucine. L-Leucine + 2-Oxoglutarate <=> 4-Methyl-2-oxopentanoate + L-Glutamate (R01090, EC 2.6.1.42). Catalysed by branched-chain amino acid aminotransferase: K5X80_08035.
- 4-Methyl-2-oxopentanoate => 3-Methylbutanoyl-CoA. 4-Methyl-2-oxopentanoate + CoA + NAD+ <=> 3-Methylbutanoyl-CoA + CO2 + NADH + H+ (R01651, EC 1.2.1.25). Catalysed by 2-oxoisovalerate dehydrogenase E1 component subunit alpha: K5X80_01255; 2-oxoisovalerate dehydrogenase E1 component subunit beta: K5X80_01250; dihydrolipoyl dehydrogenase: lpdA; 2-oxoisovalerate dehydrogenase E2 component (dihydrolipoyl transacylase): K5X80_01245.
- 2-(2'-Methylthio)ethylmalic acid <=> 3-(2'-Methylthio)ethylmalic acid (R08620, EC 4.2.1.170). Catalysed by 3-isopropylmalate/(R)-2-methylmalate dehydratase large subunit: leuC.
- Links 2-Oxo-5-methylthiopentanoic acid and Homomethionine. 2-Oxo-5-methylthiopentanoic acid + L-Amino acid <=> Homomethionine + 2-Oxo acid (R08622, EC 2.6.1.-). Catalysed by branched-chain amino acid aminotransferase: K5X80_08035.
- 2-(3'-Methylthio)propylmalic acid <=> 3-(3'-Methylthio)propylmalic acid (R08624, EC 4.2.1.170). Catalysed by 3-isopropylmalate/(R)-2-methylmalate dehydratase large subunit: leuC.
- Links 2-Oxo-6-methylthiohexanoic acid and Dihomomethionine. 2-Oxo-6-methylthiohexanoic acid + L-Amino acid <=> Dihomomethionine + 2-Oxo acid (R08626, EC 2.6.1.-). Catalysed by branched-chain amino acid aminotransferase: K5X80_08035.
- 2-(4'-Methylthio)butylmalic acid <=> 3-(4'-Methylthio)butylmalic acid (R08628, EC 4.2.1.170). Catalysed by 3-isopropylmalate/(R)-2-methylmalate dehydratase large subunit: leuC.
- 2-(5'-Methylthio)pentylmalic acid <=> 3-(5'-Methylthio)pentylmalic acid (R08634, EC 4.2.1.170). Catalysed by 3-isopropylmalate/(R)-2-methylmalate dehydratase large subunit: leuC.
- 2-(6'-Methylthio)hexylmalic acid <=> 3-(6'-Methylthio)hexylmalic acid (R08641, EC 4.2.1.170). Catalysed by 3-isopropylmalate/(R)-2-methylmalate dehydratase large subunit: leuC.
- 2-(7'-Methylthio)heptylmalic acid <=> 3-(7'-Methylthio)heptylmalic acid (R08645, EC 4.2.1.170). Catalysed by 3-isopropylmalate/(R)-2-methylmalate dehydratase large subunit: leuC.

Modules complete in this genome:
- Valine/isoleucine biosynthesis, pyruvate => valine / 2-oxobutanoate => isoleucine (M00019)
- Ornithine biosynthesis, glutamate => ornithine (M00028)
- Ectoine biosynthesis, aspartate => ectoine (M00033)
- Citrate cycle, first carbon oxidation, oxaloacetate => 2-oxoglutarate (M00010)
- Citrate cycle, second carbon oxidation, 2-oxoglutarate => oxaloacetate (M00011)
- Leucine biosynthesis, 2-oxoisovalerate => 2-oxoisocaproate (M00432)
- Pyruvate oxidation, pyruvate => acetyl-CoA (M00307)

Related pathways:
- Citrate cycle (TCA cycle); Arginine biosynthesis; Alanine, aspartate and glutamate metabolism; Glycine, serine and threonine metabolism; Cysteine and methionine metabolism; Valine, leucine and isoleucine biosynthesis; Lysine biosynthesis; Lysine degradation; Pyruvate metabolism; Propanoate metabolism; Methane metabolism
